Organism: Saccharomyces cerevisiae S288C
Source: YMDB

Reactions of these enzymes among the pathway's metabolites
1. PA(14:0/14:0) + hydron + Cytidine triphosphate => Pyrophosphate + CDP-DG(14:0/14:0); enzyme: Phosphatidate cytidylyltransferase (CDS1), Phosphatidate cytidylyltransferase, mitochondrial (TAM41)
2. CDP-DG(14:0/14:0) + Glycerol 3-phosphate => PGP(14:0/14:0) + hydron + Cytidine monophosphate; enzyme: CDP-diacylglycerol--glycerol-3-phosphate 3-phosphatidyltransferase (PGS1)
3. PGP(14:0/14:0) + water => phosphate + PG(14:0/14:0); enzyme: Phosphatidylglycerophosphatase GEP4, mitochondrial (GEP4)
4. PG(14:0/14:0) + CDP-DG(14:1(9Z)/26:1(11Z)) => Cytidine monophosphate + Hydrogen Ion + CL(14:0/14:0/14:1(9Z)/26:1(11Z)); enzyme: Cardiolipin synthase (CRD1)
5. CL(14:0/14:0/14:1(9Z)/26:1(11Z)) => 1-MLCL(0:0/14:0/14:0/14:1(9Z)); enzyme: Cld1p (N1P9W4)
6. 2-MLCL(14:0/14:0/14:1(9Z)/0:0) => CL(14:0/14:0/14:1(9Z)/26:1(11Z)); enzyme: Taz1p (N1NWI7)

Proteins
Probable 1-acyl-sn-glycerol-3-phosphate acyltransferase (SLC1, YDL052C, P33333); Glycerol-3-phosphate O-acyltransferase 1 (GPT1, YBL011W, P32784); Glycerol-3-phosphate O-acyltransferase 2 (GPT2, YKR067W, P36148); Lysophospholipid acyltransferase (ALE1, YOR175C, Q08548); CDP-diacylglycerol--glycerol-3-phosphate 3-phosphatidyltransferase (PGS1, YCL004W, P25578); Phosphatidate cytidylyltransferase (CDS1, YBR029C, P38221); Cardiolipin synthase (CRD1, YDL142C, Q07560); Lipase 5 (TGL5, YOR081C, Q12043); Lipase 4 (TGL4, YKR089C, P36165); Phosphatidylglycerophosphatase GEP4, mitochondrial (GEP4, YHR100C, P38812); Taz1p (N1NWI7); Cld1p (N1P9W4); Mitochondrial distribution and morphology protein 35 (MDM35, YKL053C-A, O60200); Mitochondrial distribution and morphology protein 10 (MDM10, YAL010C, P18409); Maintenance of mitochondrial morphology protein 1 (MMM1, YLL006W, P41800); Mitochondrial distribution and morphology protein 34 (MDM34, YGL219C, P53083); Phosphatidate cytidylyltransferase, mitochondrial (TAM41, YGR046W, P53230); Protein UPS1, mitochondrial (UPS1, YLR193C, Q05776); Lysophosphatidic acid:oleoyl-CoA acyltransferase 1 (LOA1, YPR139C, Q06508); Mitochondrial distribution and morphology protein 12 (MDM12, YOL009C, Q92328)

Metabolites
Coenzyme A; Glycerol 3-phosphate; Pyrophosphate; LPA(16:0/0:0); Cytidine triphosphate; Palmityl-CoA; Dihydroxyacetone phosphate; Cytidine monophosphate; NADPH; NADP; hexadec-2-enoyl-CoA; palmitoyl-CoA; hydron; water; phosphate; PA(16:0/16:1(9Z)); CL(14:0/14:0/14:1(9Z)/26:1(11Z)); 1-MLCL(0:0/14:0/14:0/14:1(9Z)); 2-MLCL(14:0/14:0/14:1(9Z)/0:0); CDP-DG(14:0/14:0); CDP-DG(14:1(9Z)/26:1(11Z)); PA(14:0/14:0); PG(14:0/14:0); Glycerone phosphate; PGP(14:0/14:0)

Pathway: Cardiolipin Biosynthesis CL(14:0/14:0/14:1(9Z)/26:1(11Z)) (PW008121)